One subsystem of Lactobacillus vini DSM 20605 (Tjmoutinho/Lactobacillus), a genome-scale metabolic model of Liquorilactobacillus vini DSM 20605: 7 reactions and 3 genes.
The model file names no subsystems; reactions are grouped by the subsystem or pathway that their identifiers have in BiGG, VMH, KEGG or MetaCyc, so a group may be only a fragment of its pathway.

- H2O + NAD + 3-Methylsalicylaldehyde ⇌ NADH + 2 H+ + 3-Methylsalicylate in the cytosol. rxn04723 (EC 1.2.1.-), encoded by 1133569_._4_._peg_._381.
- NAD + (2-Naphthyl)methanol ⇌ NADH + H+ + 2-Naphthaldehyde in the cytosol. (2-naphthyl)methanol:NAD+ oxidoreductase (EC 1.1.1.1), encoded by 1133569_._4_._peg_._212 or 1133569_._4_._peg_._334.
- H2O + NAD + 2-Naphthaldehyde ⇌ NADH + 2 H+ + 2-Naphthoic acid in the cytosol. rxn04737 (EC 1.2.1.-), encoded by 1133569_._4_._peg_._381.
- H2O + NAD + Salicylaldehyde ⇌ NADH + 2 H+ + SALC in the cytosol. salicylaldehyde:NAD+ oxidoreductase (EC 1.2.1.-, 1.2.1.65), encoded by 1133569_._4_._peg_._381.
- NAD + 1-Naphthalenemethanol ⇌ NADH + H+ + 1-Naphthaldehyde in the cytosol. 1-hydroxymethylnaphthalene:NAD+ oxidoreductase (EC 1.1.1.1), encoded by 1133569_._4_._peg_._212 or 1133569_._4_._peg_._334.
- H2O + NAD + 1-Naphthaldehyde ⇌ NADH + 2 H+ + 1-Naphthoic acid in the cytosol. rxn04727 (EC 1.2.1.-), encoded by 1133569_._4_._peg_._381.
- H2O + NAD + 4-Hydroxymethylsalicylaldehyde ⇌ NADH + 2 H+ + 4-Hydroxymethylsalicylate in the cytosol. rxn04744 (EC 1.2.1.-), encoded by 1133569_._4_._peg_._381.

Genes: 1133569_._4_._peg_._381, 1133569_._4_._peg_._212, 1133569_._4_._peg_._334

Subsystem: Naphthalene degradation